Lipopolysaccharide biosynthesis - Escherichia coli NA114 (UPEC)
KEGG pathway ena00540
Organism: Escherichia coli NA114 (UPEC) (Prokaryotes > Bacteria > Enterobacteria > Escherichia)
Genes are placed on KEGG's reference pathway by orthology. The organism may not use every step.
Class: Metabolism > Glycan biosynthesis and metabolism

[KDO2-lipid A biosynthesis, Raetz pathway, LpxL-LpxM type (module M00060, complete in this genome)]
1) UDP-N-acetyl-alpha-D-glucosamine => UDP-3-O-(3-hydroxytetradecanoyl)-N-acetylglucosamine. (3R)-3-Hydroxytetradecanoyl-[acyl-carrier protein] + UDP-N-acetyl-alpha-D-glucosamine <=> Acyl-carrier protein + UDP-3-O-(3-hydroxytetradecanoyl)-N-acetylglucosamine (R04567, EC 2.3.1.129). Catalysed by UDP-N-acetylglucosamine acyltransferase: ECNA114_0171.
2) UDP-3-O-(3-hydroxytetradecanoyl)-N-acetylglucosamine => UDP-3-O-(3-hydroxytetradecanoyl)-D-glucosamine. UDP-3-O-(3-hydroxytetradecanoyl)-N-acetylglucosamine + H2O <=> UDP-3-O-(3-hydroxytetradecanoyl)-D-glucosamine + Acetate (R04587, EC 3.5.1.108). Catalysed by UDP-3-O-[3-hydroxymyristoyl] N-acetylglucosamine deacetylase: lpxC (ECNA114_0089).
3) UDP-3-O-(3-hydroxytetradecanoyl)-D-glucosamine => UDP-2,3-bis(3-hydroxytetradecanoyl)glucosamine. UDP-3-O-(3-hydroxytetradecanoyl)-D-glucosamine + (3R)-3-Hydroxytetradecanoyl-[acyl-carrier protein] <=> UDP-2,3-bis(3-hydroxytetradecanoyl)glucosamine + Acyl-carrier protein (R04550, EC 2.3.1.191). Catalysed by UDP-3-O-[3-hydroxymyristoyl] glucosamine N-acyltransferase: lpxD (ECNA114_0169).
4) UDP-2,3-bis(3-hydroxytetradecanoyl)glucosamine => Lipid X. UDP-2,3-bis(3-hydroxytetradecanoyl)glucosamine + H2O <=> UMP + Lipid X (R04549, EC 3.6.1.54). Catalysed by UDP-2,3-diacylglucosamine hydrolase: ybbF (ECNA114_1432).
5) UDP-2,3-bis(3-hydroxytetradecanoyl)glucosamine + Lipid X => Lipid A disaccharide. UDP-2,3-bis(3-hydroxytetradecanoyl)glucosamine + Lipid X <=> UDP + Lipid A disaccharide (R04606, EC 2.4.1.182). Catalysed by lipid-A-disaccharide synthase: lpxB (ECNA114_0172).
6) Lipid A disaccharide => 2,3,2'3'-Tetrakis(3-hydroxytetradecanoyl)-D-glucosaminyl-1,6-beta-D-glucosamine 1,4'-bisphosphate. ATP + Lipid A disaccharide <=> ADP + 2,3,2'3'-Tetrakis(3-hydroxytetradecanoyl)-D-glucosaminyl-1,6-beta-D-glucosamine 1,4'-bisphosphate (R04657, EC 2.7.1.130). Catalysed by tetraacyldisaccharide 4'-kinase: lpxK (ECNA114_1001).
7) 2,3,2'3'-Tetrakis(3-hydroxytetradecanoyl)-D-glucosaminyl-1,6-beta-D-glucosamine 1,4'-bisphosphate => 3-Deoxy-D-manno-octulosonyl-lipid IV(A). 2,3,2'3'-Tetrakis(3-hydroxytetradecanoyl)-D-glucosaminyl-1,6-beta-D-glucosamine 1,4'-bisphosphate + CMP-3-deoxy-D-manno-octulosonate <=> 3-Deoxy-D-manno-octulosonyl-lipid IV(A) + CMP (R04658, EC 2.4.99.12). Catalysed by 3-deoxy-D-manno-octulosonic-acid transferase: kdtA (ECNA114_3778).
8) 3-Deoxy-D-manno-octulosonyl-lipid IV(A) => KDO2-lipid IVA. 3-Deoxy-D-manno-octulosonyl-lipid IV(A) + CMP-3-deoxy-D-manno-octulosonate <=> KDO2-lipid IVA + CMP (R05074, EC 2.4.99.13). Catalysed by 3-deoxy-D-manno-octulosonic-acid transferase: kdtA.
9) KDO2-lipid IVA => Lauroyl-KDO2-lipid IV(A). Dodecanoyl-[acyl-carrier protein] + KDO2-lipid IVA <=> Lauroyl-KDO2-lipid IV(A) + Acyl-carrier protein (R05146, EC 2.3.1.241). Catalysed by Kdo2-lipid IVA lauroyltransferase/acyltransferase: htrB (ECNA114_1111).
10) Lauroyl-KDO2-lipid IV(A) => KDO2-lipid A. Tetradecanoyl-[acp] + Lauroyl-KDO2-lipid IV(A) <=> KDO2-lipid A + Acyl-carrier protein (R05075, EC 2.3.1.243). Catalysed by lauroyl-Kdo2-lipid IVA myristoyltransferase: msbB (ECNA114_1903).

[Further reactions]
* 1-Dephospho-KDO2-lipid A => 1-PEtN-KDO2-lipid A. Phosphatidylethanolamine + 1-Dephospho-KDO2-lipid A <=> Diacylglycerol + 1-PEtN-KDO2-lipid A (R12202, EC 2.7.8.43). Catalysed by lipid A ethanolaminephosphotransferase: eptA (ECNA114_4296).
* Undecaprenyl phosphate alpha-L-Ara4N + 2,3,2'3'-Tetrakis(3-hydroxytetradecanoyl)-D-glucosaminyl-1,6-beta-D-glucosamine 1,4'-bisphosphate => Lipid IIA. Undecaprenyl phosphate alpha-L-Ara4N + 2,3,2'3'-Tetrakis(3-hydroxytetradecanoyl)-D-glucosaminyl-1,6-beta-D-glucosamine 1,4'-bisphosphate <=> Lipid IIA + di-trans,poly-cis-Undecaprenyl phosphate (R09773, EC 2.4.2.43). Catalysed by 4-amino-4-deoxy-L-arabinose transferase: yfbI (ECNA114_2350).
* Undecaprenyl phosphate alpha-L-Ara4N + Lipid IVB => Lipid IIB. Undecaprenyl phosphate alpha-L-Ara4N + Lipid IVB <=> Lipid IIB + di-trans,poly-cis-Undecaprenyl phosphate (R12207, EC 2.4.2.43). Catalysed by 4-amino-4-deoxy-L-arabinose transferase: yfbI.
* KDO2-lipid IVA => (9Z)-Hexadec-9-enoyl-KDO2-lipid IV(A). Hexadecenoyl-[acyl-carrier protein] + KDO2-lipid IVA <=> (9Z)-Hexadec-9-enoyl-KDO2-lipid IV(A) + Acyl-carrier protein (R10906, EC 2.3.1.242). Catalysed by KDO2-lipid IV(A) palmitoleoyltransferase: ddg (ECNA114_2459).
* (9Z)-Hexadec-9-enoyl-KDO2-lipid IV(A) => Palmitoleoyl-myristoyl-KDO2-lipid A. Tetradecanoyl-[acp] + (9Z)-Hexadec-9-enoyl-KDO2-lipid IV(A) <=> Palmitoleoyl-myristoyl-KDO2-lipid A + Acyl-carrier protein (R12197, EC 2.3.1.243). Catalysed by lauroyl-Kdo2-lipid IVA myristoyltransferase: msbB.
* Undecaprenyl phosphate alpha-L-Ara4N + KDO2-lipid A => alpha-Kdo-(2->4)-alpha-Kdo-(2->6)-[4-P-L-Ara4N]-lipid A. KDO2-lipid A + Undecaprenyl phosphate alpha-L-Ara4N <=> alpha-Kdo-(2->4)-alpha-Kdo-(2->6)-[4-P-L-Ara4N]-lipid A + di-trans,poly-cis-Undecaprenyl phosphate (R09781, EC 2.4.2.43). Catalysed by 4-amino-4-deoxy-L-arabinose transferase: yfbI.
* KDO2-lipid A => KDO2-lipid A 1-diphosphate. di-trans,poly-cis-Undecaprenyl diphosphate + KDO2-lipid A <=> di-trans,poly-cis-Undecaprenyl phosphate + KDO2-lipid A 1-diphosphate (R11186, EC 2.7.4.29). Catalysed by Kdo2-lipid A phosphotransferase: ECNA114_2268.
* KDO2-lipid A => PEtN-KDO2-lipid A. Phosphatidylethanolamine + KDO2-lipid A <=> 1,2-Diacyl-sn-glycerol + PEtN-KDO2-lipid A (R11204, EC 2.7.8.42). Catalysed by KDO II ethanolaminephosphotransferase: yhjW (ECNA114_3697).
* KDO2-lipid A => KDO2-lipid A 1-(2-aminoethyl diphosphate). Phosphatidylethanolamine + KDO2-lipid A <=> Diacylglycerol + KDO2-lipid A 1-(2-aminoethyl diphosphate) (R11555, EC 2.7.8.43). Catalysed by lipid A ethanolaminephosphotransferase: eptA.
* KDO2-lipid A 1-(2-aminoethyl diphosphate) => KDO2-lipid A 1,4'-bis(2-aminoethyl diphosphate). Phosphatidylethanolamine + KDO2-lipid A 1-(2-aminoethyl diphosphate) <=> Diacylglycerol + KDO2-lipid A 1,4'-bis(2-aminoethyl diphosphate) (R11557, EC 2.7.8.43). Catalysed by lipid A ethanolaminephosphotransferase: eptA.
* Octadecanoyl-[acyl-carrier protein] + H. pylori KDO2-lipid IVA <=> Stearoyl-KDO2-lipid IVA + Acyl-carrier protein (R12193, EC 2.3.1.-). Catalysed by Kdo2-lipid IVA lauroyltransferase/acyltransferase: htrB.
* 3-Deoxy-D-manno-octulosonyl-lipid IV(A) + CMP-3-deoxy-D-manno-octulosonate <=> Di[3-deoxy-D-manno-octulosonyl]-lipid IV(A) + CMP (R06285, EC 2.4.99.13). Catalysed by 3-deoxy-D-manno-octulosonic-acid transferase: kdtA.

[Other genes on the map]
* rfaC (ECNA114_3774): Lipopolysaccharide heptosyltransferase I [K02841; EC 2.4.99.23]
* rfaF (ECNA114_3773): ADP-heptose-lipooligosaccharide heptosyltransferase II [K02843; EC 2.4.99.24]
* rfaP (ECNA114_3775): Lipopolysaccharide core biosynthesis protein,heptosyl-I-kinase [K02848; EC 2.7.1.235]
* yijP (ECNA114_4095): Putative membrane protein YijP [K19353; EC 2.7.8.-]
* rfaQ (ECNA114_3777): Lipopolysaccharide core biosyynthesis protein [K02849; EC 2.4.99.25]
* yibD (ECNA114_3769): Putative glycosyl transferase [K19354; EC 2.4.1.-]
* rfsG (ECNA114_3776): Lipopolysaccharide core biosyynthesis protein [K02844; EC 2.4.1.-]

[Modules complete in this genome]
* KDO2-lipid A biosynthesis, Raetz pathway, LpxL-LpxM type (M00060)
